One subsystem of Prokaryote_Universal (emmamglass/reconstructor), a genome-scale metabolic model of an organism or community that the file does not name: 5 reactions.
The model file names no subsystems; reactions are grouped by the subsystem or pathway that their identifiers have in BiGG, VMH, KEGG or MetaCyc, so a group may be only a fragment of its pathway.

1. Reductase, Naloxone, EC 1.1.1.218
   Morphine + NAD(P)+ <-> H+ + Morphinone + NADH-P-OR-NOP  (cytosol)

2. RXN-8142
   (+)-Reticuline <-> 2 H+ + 1,2-Dehydroreticuline  (cytosol)

3. RXN-8142
   (+)-Reticuline <-> 2 H+ + 1,2-Dehydroreticuline  (cytosol)

4. rxn40652_c, EC 1.14.19.54
   O2 + (+)-Reticuline + Red-NADPH-Hemoprotein-Reductases <-> 2 H2O + H+ + 1,2-Dehydroreticuline + Flavin  (cytosol)

5. rxn46492_c, EC 1.14.19.67
   O2 + (R)-Reticuline + Red-NADPH-Hemoprotein-Reductases <-> 2 H2O + H+ + Salutaridine + Flavin  (cytosol)

Subsystem: morphine biosynthesis